De Novo Triacylglycerol Biosynthesis TG(14:0/14:0/18:4(6Z,9Z,12Z,15Z)) (SMP0016216, PW017091)

Organism: Homo sapiens
Category: Metabolic

Description:
A triglyceride (TG, triacylglycerol, TAG, or triacylglyceride) is an ester derived from glycerol and three fatty acids. Triglycerides are the main constituents of body fat in humans and other animals, as well as vegetable fat. They are also present in the blood to enable the bidirectional transference of adipose fat and blood glucose from the liver, and are a major component of human skin oils. (Wikipedia) De novo biosynthesis of triglycerides is also known as the phosphatidic acid pathway, and it is mainly associated with the liver and adipose tissue. All membrane-localized enzymes are coloured dark green in the image. First, dihydroxyacetone phosphate (or glycerone phosphate) from glycolysis is used by the cytosolic enzyme glycerol-3-phosphate dehydrogenase [NAD(+)] to synthesize sn-glycerol 3-phosphate. Second, the mitochondrial outer membrane enzyme glycerol-3-phosphate acyltransferase esterifies an acyl-group to the sn-1 position of sn-glycerol 3-phosphate to form 1-acyl-sn-glycerol 3-phosphate (lysophosphatidic acid or LPA). The next three steps are localized to the endoplasmic reticulum membrane. The enzyme 1-acyl-sn-glycerol-3-phosphate acyltransferase converts LPA into phosphatidic acid (1,2-diacyl-sn-glycerol 3-phosphate) by esterifying an acyl-group to the sn-2 position of the glycerol backbone. Next, magnesium-dependent phosphatidate phosphatase catalyzes the conversion of phosphatidic acid into diacylglycerol. Last, the enzyme diacylglycerol O-acyltransferase synthesizes triacylglycerol from diacylglycerol and a fatty acyl-CoA.

Reactions and transport:
1. NADH + Dihydroxyacetone phosphate + Hydrogen Ion => NAD + Glycerol 3-phosphate; catalyst: Glycerol-3-phosphate dehydrogenase [NAD(+)], cytoplasmic (GPD1)
2. Tetradecanoyl-CoA + Glycerol 3-phosphate => Coenzyme A + LPA(14:0/0:0); catalyst: Glycerol-3-phosphate acyltransferase 1, mitochondrial (GPAM)
3. LPA(14:0/0:0) + Tetradecanoyl-CoA => Coenzyme A + PA(14:0/14:0); catalyst: 1-acyl-sn-glycerol-3-phosphate acyltransferase alpha (AGPAT1)
4. PA(14:0/14:0) + Water => DG(14:0/14:0/0:0) + Phosphate; catalyst: Phosphatidate phosphatase LPIN1 (LPIN1)
5. DG(14:0/14:0/0:0) + Stearidonoyl-CoA => Coenzyme A + TG(14:0/14:0/18:4(6Z,9Z,12Z,15Z)); catalyst: Diacylglycerol O-acyltransferase 1 (DGAT1)

Linked pathways:
Glycolysis via Dihydroxyacetone phosphate

Proteins:
Glycerol-3-phosphate acyltransferase 1, mitochondrial (GPAM, Q9HCL2); Glycerol-3-phosphate dehydrogenase [NAD(+)], cytoplasmic (GPD1, P21695); 1-acyl-sn-glycerol-3-phosphate acyltransferase alpha (AGPAT1, Q99943); Diacylglycerol O-acyltransferase 1 (DGAT1, O75907); Phosphatidate phosphatase LPIN1 (LPIN1, Q14693)

Metabolites:
Coenzyme A; DG(14:0/14:0/0:0); Dihydroxyacetone phosphate; Glycerol 3-phosphate; Hydrogen Ion; LPA(14:0/0:0); NAD; NADH; PA(14:0/14:0); Phosphate; Stearidonoyl-CoA; TG(14:0/14:0/18:4(6Z,9Z,12Z,15Z)); Tetradecanoyl-CoA; Water

References:
PMID 18238778, PMID 21873652, PMID 16214399, PMID 8944226, PMID 24549054, PMID 7772607, PMID 14702039, PMID 17974005